Biosynthesis of ansamycins in Buchnera aphidicola str. Ua (Uroleucon ambrosiae)
Subsystem of Path2Models BMID000000140627, a genome-scale metabolic model of Buchnera aphidicola str. Ua (Uroleucon ambrosiae). It holds 1 reaction and 1 gene.
The model assigns no subsystems; reactions are grouped by the KEGG pathway of their KEGG reaction, so a group may be only a fragment of its pathway. Arrows are two-way because the pipeline did not curate directions.

reaction | equation | compartment | EC | gene rule | PMID
sedoheptulose-7-phosphate:D-glyceraldehyde-3-phosphate glycolaldehydetransferase | sedoheptulose 7-phosphate(2-) + 1-deoxy-1-imino-D-erythrose 4-phosphate <=> 3-amino-3-deoxy-D-fructose 6-phosphate + D-ribose 5-phosphate | intracellular | 2.2.1.-, 2.2.1.1 | BUAMB_089 | -